AGORA2 Escherichia coli 89 0511: Nucleotide sugar metabolism
Organism: Escherichia coli 89 0511
6 reactions and 10 genes.

- D-Glucose 1-phosphate + GTP + proton -> GDP-glucose + Diphosphate in the cytosol. GTP:alpha-D-glucose-1-phosphate guanylyltransferase, encoded by WP_000011613.1 or BE19_RS19535.
- CDP-3,6-dideoxy-D-glucose <-> CDP-3,6-dideoxy-D-mannose in the cytosol. CDP-3,6-dideoxy-D-glucose 2-epimerase, encoded by BE19_RS03175.
- ADP + D-Glucose 1-phosphate + proton <-> ADP alpha-D-glucoside(2-) + hydrogenphosphate in the cytosol. ADP:glucose-1-phosphate adenylyltransferase, encoded by WP_001090366.1.
- dTTP + D-Glucose 1-phosphate + proton -> dTDP-glucose(2-) + Diphosphate in the cytosol. Glucose-1-Phosphate Thymidylyltransferase (EC 2.7.7.24), encoded by WP_000676061.1 or BE19_RS03160.
- dTDP-glucose(2-) -> dTDP-4-dehydro-6-deoxy-alpha-D-glucose(2-) + Water in the cytosol. DTDPglucose 4, 6-Dehydratase (EC 4.2.1.46), encoded by BE19_RS03165 or WP_001226597.1.
- ATP + alpha-D-Ribose 5-phosphate <-> ADP + proton + D-Ribose 1,5-bisphosphate in the cytosol. ATP:D-ribose-5-phosphate 1-phosphotransferase, encoded by WP_000068079.1 or BE19_RS14825.